A KEGG organism pathway
Organism: Psychrobacter sp. G (Prokaryotes > Bacteria > other Gammaproteobacteria > Psychrobacter) (part 3 of 7)
Genes are placed on KEGG's reference pathway by orthology. The organism may not use every step.

[Reaction sequence 28]
3) Precursor Z <=> Molybdopterin. Precursor Z + 2 Thiocarboxy-[sulfur-carrier protein] <=> Molybdopterin + 2 Sulfur-carrier protein (R09395, EC 2.8.1.12). Catalysed by molybdopterin synthase catalytic subunit: PSYCG_04055.
4) Molybdopterin <=> Adenylated molybdopterin. ATP + Molybdopterin <=> Diphosphate + Adenylated molybdopterin (R09726, EC 2.7.7.75). Catalysed by molybdopterin adenylyltransferase: PSYCG_04075.
5) Adenylated molybdopterin <=> Molybdoenzyme molybdenum cofactor. Adenylated molybdopterin + Molybdate <=> Molybdoenzyme molybdenum cofactor + AMP + H2O (R09735, EC 2.10.1.1). Catalysed by molybdopterin molybdotransferase: PSYCG_04085.

[Reaction sequence 29]
1) IMP <=> N6-(1,2-Dicarboxyethyl)-AMP. GTP + IMP + L-Aspartate <=> GDP + Orthophosphate + N6-(1,2-Dicarboxyethyl)-AMP (R01135, EC 6.3.4.4). Catalysed by adenylosuccinate synthase: PSYCG_03525.
2) N6-(1,2-Dicarboxyethyl)-AMP <=> AMP. N6-(1,2-Dicarboxyethyl)-AMP <=> Fumarate + AMP (R01083, EC 4.3.2.2). Catalysed by adenylosuccinate lyase: PSYCG_06005.
3) AMP <=> ADP. ATP + AMP <=> 2 ADP (R00127, EC 2.7.4.3). Catalysed by adenylate kinase: PSYCG_08990.
4) ADP <=> ATP. ATP + NDP <=> ADP + Nucleoside triphosphate (R00331, EC 2.7.4.6). Catalysed by nucleoside-diphosphate kinase: PSYCG_03535.

[Reaction sequence 30]
1) D-Ribulose 5-phosphate <=> D-Arabinose 5-phosphate. D-Arabinose 5-phosphate <=> D-Ribulose 5-phosphate (R01530, EC 5.3.1.13). Catalysed by arabinose-5-phosphate isomerase: PSYCG_07815.
2) D-Arabinose 5-phosphate <=> 3-Deoxy-D-manno-octulosonate 8-phosphate. 3-Deoxy-D-manno-octulosonate 8-phosphate + Orthophosphate <=> Phosphoenolpyruvate + D-Arabinose 5-phosphate + H2O (R03254, EC 2.5.1.55). Catalysed by 2-dehydro-3-deoxyphosphooctonate aldolase (KDO 8-P synthase): PSYCG_10215.
3) 3-Deoxy-D-manno-octulosonate 8-phosphate <=> 3-Deoxy-D-manno-octulosonate. 3-Deoxy-D-manno-octulosonate 8-phosphate + H2O <=> 3-Deoxy-D-manno-octulosonate + Orthophosphate (R03350, EC 3.1.3.45). Catalysed by 3-deoxy-D-manno-octulosonate 8-phosphate phosphatase (KDO 8-P phosphatase): PSYCG_07810.
4) 3-Deoxy-D-manno-octulosonate <=> CMP-3-deoxy-D-manno-octulosonate. CTP + 3-Deoxy-D-manno-octulosonate <=> Diphosphate + CMP-3-deoxy-D-manno-octulosonate (R03351, EC 2.7.7.38). Catalysed by 3-deoxy-manno-octulosonate cytidylyltransferase (CMP-KDO synthetase): PSYCG_05565.

[Reaction sequence 31 (genes listed for only part of it)]
1) L-Histidine <=> Urocanate. L-Histidine <=> Urocanate + Ammonia (R01168, EC 4.3.1.3). Catalysed by histidine ammonia-lyase: PSYCG_10510.
2) Urocanate <=> 4-Imidazolone-5-propanoate. 4-Imidazolone-5-propanoate <=> Urocanate + H2O (R02914, EC 4.2.1.49). Catalysed by urocanate hydratase: PSYCG_10500.
3) 4-Imidazolone-5-propanoate <=> N-Formimino-L-glutamate. 4-Imidazolone-5-propanoate + H2O <=> N-Formimino-L-glutamate (R02288, EC 3.5.2.7). Catalysed by imidazolonepropionase: PSYCG_10520.
4) N-Formimino-L-glutamate <=> N-Formyl-L-glutamate. Reaction R02286. No gene is listed for this step.
5) N-Formyl-L-glutamate <=> L-Glutamate. Reaction R00525. No gene is listed for this step.
* Alternative to steps 4-5: N-Formimino-L-glutamate <=> L-Glutamate. N-Formimino-L-glutamate + H2O <=> L-Glutamate + Formamide (R02285, EC 3.5.3.8). Catalysed by formiminoglutamase: PSYCG_10515.

[Reaction sequence 32]
1) Glycine + Lipoylprotein <=> [Protein]-S8-aminomethyldihydrolipoyllysine + CO2 (R03425, EC 1.4.4.2). Catalysed by glycine cleavage system P protein (glycine dehydrogenase): PSYCG_04500.
2) [Protein]-S8-aminomethyldihydrolipoyllysine + Tetrahydrofolate <=> Dihydrolipoylprotein + 5,10-Methylenetetrahydrofolate + Ammonia (R04125, EC 2.1.2.10). Catalysed by glycine cleavage system T protein (aminomethyltransferase): gcvT (PSYCG_04515).
3) Dihydrolipoylprotein <=> Lipoylprotein. Dihydrolipoylprotein + NAD+ <=> Lipoylprotein + NADH + H+ (R03815, EC 1.8.1.4). Catalysed by dihydrolipoyl dehydrogenase: PSYCG_00770, PSYCG_04350.
4) From the substrate of step 2: Glycine + Tetrahydrofolate <=> Ammonia + 5,10-Methylenetetrahydrofolate. Glycine + Tetrahydrofolate + NAD+ <=> 5,10-Methylenetetrahydrofolate + Ammonia + CO2 + NADH + H+ (R01221, EC 1.4.1.27). Catalysed by glycine cleavage system P protein (glycine dehydrogenase): PSYCG_04500; dihydrolipoyl dehydrogenase: PSYCG_00770, PSYCG_04350; glycine cleavage system T protein (aminomethyltransferase): gcvT; glycine cleavage system H protein: PSYCG_04510.

[Reaction sequence 33]
1) Catechol <=> cis,cis-Muconate. Catechol + Oxygen <=> cis,cis-Muconate (R00817, EC 1.13.11.1). Catalysed by catechol 1,2-dioxygenase: PSYCG_06685.
2) cis,cis-Muconate <=> (S)-5-Oxo-2,5-dihydrofuran-2-acetate (R06989, EC 5.5.1.1). Catalysed by muconate cycloisomerase: PSYCG_06695.
3) (S)-5-Oxo-2,5-dihydrofuran-2-acetate <=> 2-Oxo-2,3-dihydrofuran-5-acetate (R06990, EC 5.3.3.4). Catalysed by muconolactone D-isomerase: PSYCG_06690.
4) 2-Oxo-2,3-dihydrofuran-5-acetate <=> 3-Oxoadipate. 2-Oxo-2,3-dihydrofuran-5-acetate + H2O <=> 3-Oxoadipate (R02991, EC 3.1.1.24). Catalysed by 3-oxoadipate enol-lactonase: PSYCG_04255, PSYCG_06640.

[Reaction sequence 34]
1) 3-Methyl-2-oxobutanoic acid + Acetyl-CoA <=> alpha-Isopropylmalate. alpha-Isopropylmalate + CoA <=> Acetyl-CoA + 3-Methyl-2-oxobutanoic acid + H2O (R01213, EC 2.3.3.13). Catalysed by 2-isopropylmalate synthase: PSYCG_06090.
2) alpha-Isopropylmalate => (2R,3S)-3-Isopropylmalate. alpha-Isopropylmalate <=> 2-Isopropylmaleate + H2O (R03968, EC 4.2.1.33). Catalysed by 3-isopropylmalate/(R)-2-methylmalate dehydratase large subunit: PSYCG_08250; 3-isopropylmalate/(R)-2-methylmalate dehydratase small subunit: PSYCG_08245. Then: (2R,3S)-3-Isopropylmalate <=> 2-Isopropylmaleate + H2O (R04001, EC 4.2.1.33). Catalysed by 3-isopropylmalate/(R)-2-methylmalate dehydratase large subunit: PSYCG_08250; 3-isopropylmalate/(R)-2-methylmalate dehydratase small subunit: PSYCG_08245.
3) (2R,3S)-3-Isopropylmalate <=> 4-Methyl-2-oxopentanoate. (2R,3S)-3-Isopropylmalate + NAD+ <=> (2S)-2-Isopropyl-3-oxosuccinate + NADH + H+ (R04426, EC 1.1.1.85). Catalysed by 3-isopropylmalate dehydrogenase: PSYCG_08235. Then: 4-Methyl-2-oxopentanoate + CO2 <=> (2S)-2-Isopropyl-3-oxosuccinate (R01652). Non-enzymatic.

[Reaction sequence 35]
1) Octanoyl-[acp] <=> [Lipoyl-carrier protein E2]-N6-octanoyl-L-lysine. Octanoyl-[acp] + Lipoyl-carrier protein E2 <=> [Lipoyl-carrier protein E2]-N6-octanoyl-L-lysine + Acyl-carrier protein (R12427, EC 2.3.1.181). Catalysed by lipoyl(octanoyl) transferase: PSYCG_05670.
2) [Lipoyl-carrier protein E2]-N6-octanoyl-L-lysine <=> Enzyme N6-(dihydrolipoyl)lysine. [Lipoyl-carrier protein E2]-N6-octanoyl-L-lysine + [Fe-S] cluster scaffold protein carrying a [4Fe-4S]2+ cluster + 2 S-Adenosyl-L-methionine + 2 Reduced [2Fe-2S] ferredoxin + 8 H+ <=> Enzyme N6-(dihydrolipoyl)lysine + [Fe-S] cluster scaffold protein + 2 Hydrogen sulfide + 4 Fe2+ + 2 L-Methionine + 2 5'-Deoxyadenosine + 2 Oxidized [2Fe-2S] ferredoxin (R12423, EC 2.8.1.8). Catalysed by lipoyl synthase: PSYCG_04230.
3) From the substrate of step 1: Octanoyl-[acp] <=> [Glycine cleavage system H]-N6-octanoyl-L-lysine. Octanoyl-[acp] + Glycine cleavage system H <=> [Glycine cleavage system H]-N6-octanoyl-L-lysine + Acyl-carrier protein (R12428, EC 2.3.1.181). Catalysed by lipoyl(octanoyl) transferase: PSYCG_05670.
4) [Glycine cleavage system H]-N6-octanoyl-L-lysine <=> Dihydrolipoylprotein. [Glycine cleavage system H]-N6-octanoyl-L-lysine + [Fe-S] cluster scaffold protein carrying a [4Fe-4S]2+ cluster + 2 S-Adenosyl-L-methionine + 2 Reduced [2Fe-2S] ferredoxin + 8 H+ <=> Dihydrolipoylprotein + [Fe-S] cluster scaffold protein + 2 Hydrogen sulfide + 4 Fe2+ + 2 L-Methionine + 2 5'-Deoxyadenosine + 2 Oxidized [2Fe-2S] ferredoxin (R12424, EC 2.8.1.8). Catalysed by lipoyl synthase: PSYCG_04230.

[Reaction sequence 36]
1) GMP <=> Guanosine. GMP + H2O <=> Guanosine + Orthophosphate (R01227, EC 3.1.3.5). Catalysed by 5'-nucleotidase: PSYCG_12185; 5'/3'-nucleotidase: PSYCG_03600.
2) Guanosine <=> Guanine. Guanosine + Orthophosphate <=> Guanine + alpha-D-Ribose 1-phosphate (R02147, EC 2.4.2.1). Catalysed by purine-nucleoside/S-methyl-5'-thioadenosine phosphorylase / adenosine deaminase: PSYCG_05900; purine/pyrimidine-nucleoside phosphorylase: PSYCG_00505, PSYCG_04685.
3) Guanine <=> Xanthine. Guanine + H2O <=> Xanthine + Ammonia (R01676, EC 3.5.4.3). Catalysed by guanine deaminase: PSYCG_05990.
4) Xanthine <=> Urate. Reaction R02103 (PSYCG_09615, PSYCG_09620, PSYCG_05975, PSYCG_05980, PSYCG_09625), as in step 7 of reaction sequence 22.

[Reaction sequence 37]
1) UDP-N-acetyl-alpha-D-glucosamine <=> UDP-N-acetyl-2-amino-2-deoxy-D-glucuronate. UDP-N-acetyl-alpha-D-glucosamine + 2 NAD+ + H2O <=> UDP-N-acetyl-2-amino-2-deoxy-D-glucuronate + 2 NADH + 2 H+ (R00421, EC 1.1.1.136). Catalysed by UDP-N-acetyl-D-glucosamine/UDP-N-acetyl-D-galactosamine dehydrogenase: PSYCG_03395.
2) UDP-N-acetyl-2-amino-2-deoxy-D-glucuronate <=> UDP-N-acetyl-D-galactosaminuronic acid (R08706, EC 5.1.3.45). Catalysed by UDP-N-acetylglucosamine/UDP-N-acetyl-alpha-D-glucosaminouronate 4-epimerase: PSYCG_03400.
3) From the substrate of step 1: UDP-N-acetyl-alpha-D-glucosamine <=> UDP-N-acetyl-D-galactosamine (R00418, EC 5.1.3.7). Catalysed by UDP-N-acetylglucosamine/UDP-N-acetyl-alpha-D-glucosaminouronate 4-epimerase: PSYCG_03400.
4) UDP-N-acetyl-D-galactosamine <=> UDP-N-acetyl-D-galactosaminuronic acid. UDP-N-acetyl-D-galactosamine + 2 NAD+ + H2O <=> UDP-N-acetyl-D-galactosaminuronic acid + 2 NADH + 2 H+ (R06894, EC 1.1.1.-). Catalysed by UDP-N-acetyl-D-glucosamine/UDP-N-acetyl-D-galactosamine dehydrogenase: PSYCG_03395.

[Reaction sequence 38]
1) 1,6-Anhydro-N-acetyl-beta-muramate <=> N-Acetylmuramic acid 6-phosphate. ATP + 1,6-Anhydro-N-acetyl-beta-muramate + H2O <=> ADP + N-Acetylmuramic acid 6-phosphate (R12755, EC 2.7.1.170). Catalysed by anhydro-N-acetylmuramic acid kinase: PSYCG_12280.
2) N-Acetylmuramic acid 6-phosphate <=> N-Acetylmuramate. N-Acetylmuramic acid 6-phosphate + H2O <=> N-Acetylmuramate + Orthophosphate (R11785, EC 3.1.3.105). Catalysed by N-acetyl-D-muramate 6-phosphate phosphatase: PSYCG_00860.
3) N-Acetylmuramate <=> N-Acetylmuramic acid alpha-1-phosphate. N-Acetylmuramate + ATP <=> N-Acetylmuramic acid alpha-1-phosphate + ADP (R11024, EC 2.7.1.221). Catalysed by N-acetylmuramate 1-kinase: PSYCG_08750.
4) N-Acetylmuramic acid alpha-1-phosphate <=> UDP-N-acetylmuramate. N-Acetylmuramic acid alpha-1-phosphate + UTP <=> UDP-N-acetylmuramate + Diphosphate (R11025, EC 2.7.7.99). Catalysed by N-acetyl-alpha-D-muramate 1-phosphate uridylyltransferase: PSYCG_08745.

[Reaction sequence 39]
1) 3-Phospho-D-glycerate <=> 3-Phosphonooxypyruvate. 3-Phospho-D-glycerate + NAD+ <=> 3-Phosphonooxypyruvate + NADH + H+ (R01513, EC 1.1.1.95). Catalysed by D-3-phosphoglycerate dehydrogenase / 2-oxoglutarate reductase: PSYCG_02300.
2) 3-Phosphonooxypyruvate <=> O-Phospho-L-serine. O-Phospho-L-serine + 2-Oxoglutarate <=> 3-Phosphonooxypyruvate + L-Glutamate (R04173, EC 2.6.1.52). Catalysed by phosphoserine aminotransferase: PSYCG_07515.
3) O-Phospho-L-serine <=> L-Serine. O-Phospho-L-serine + H2O <=> L-Serine + Orthophosphate (R00582, EC 3.1.3.3). Catalysed by phosphoserine phosphatase: PSYCG_11610.

[Reaction sequence 40]
1) Chorismate <=> Prephenate (R01715, EC 5.4.99.5). Catalysed by chorismate mutase / prephenate dehydratase: PSYCG_06310.
2) Prephenate <=> Phenylpyruvate. Prephenate <=> Phenylpyruvate + H2O + CO2 (R01373, EC 4.2.1.51). Catalysed by chorismate mutase / prephenate dehydratase: PSYCG_06310.
3) Phenylpyruvate <=> L-Phenylalanine. L-Phenylalanine + 2-Oxoglutarate <=> Phenylpyruvate + L-Glutamate (R00694, EC 2.6.1.57, 2.6.1.9). Catalysed by histidinol-phosphate aminotransferase: PSYCG_04205, PSYCG_06315, PSYCG_11850; aromatic-amino-acid transaminase: PSYCG_08165.

[Reaction sequence 41]
1) Chorismate <=> Prephenate. Reaction R01715 (PSYCG_06310), as in step 1 of reaction sequence 40.
2) Prephenate <=> L-Arogenate. Oxaloacetate + L-Arogenate <=> L-Aspartate + Prephenate (R01731, EC 2.6.1.57). Catalysed by aromatic-amino-acid transaminase: PSYCG_08165.
3) L-Arogenate <=> L-Tyrosine. L-Arogenate + NAD+ <=> L-Tyrosine + CO2 + NADH + H+ (R00732, EC 1.3.1.43). Catalysed by cyclohexadieny/prephenate dehydrogenase / 3-phosphoshikimate 1-carboxyvinyltransferase: PSYCG_06320.

[Reaction sequence 42]
1) L-Glutamate <=> L-Glutamyl 5-phosphate. ATP + L-Glutamate <=> ADP + L-Glutamyl 5-phosphate (R00239, EC 2.7.2.11). Catalysed by glutamate 5-kinase: PSYCG_08670.
2) L-Glutamyl 5-phosphate <=> L-Glutamate 5-semialdehyde. L-Glutamate 5-semialdehyde + Orthophosphate + NADP+ <=> L-Glutamyl 5-phosphate + NADPH + H+ (R03313, EC 1.2.1.41). Catalysed by glutamate-5-semialdehyde dehydrogenase: proA (PSYCG_01860).
3) L-Glutamate 5-semialdehyde <=> (S)-1-Pyrroline-5-carboxylate. L-Glutamate 5-semialdehyde <=> (S)-1-Pyrroline-5-carboxylate + H2O (R03314). Non-enzymatic.
4) (S)-1-Pyrroline-5-carboxylate <=> L-Proline. L-Proline + NADP+ <=> (S)-1-Pyrroline-5-carboxylate + NADPH + H+ (R01251, EC 1.5.1.2). Catalysed by pyrroline-5-carboxylate reductase: PSYCG_01090.

[Reaction sequence 43]
1) Choline <=> Betaine aldehyde. Choline + Acceptor <=> Betaine aldehyde + Reduced acceptor (R01025, EC 1.1.99.1). Catalysed by choline dehydrogenase: PSYCG_04865.
2) Betaine aldehyde <=> Betaine. Betaine aldehyde + NAD+ + H2O <=> Betaine + NADH + 2 H+ (R02565, EC 1.2.1.8). Catalysed by betaine-aldehyde dehydrogenase: PSYCG_04860. Alternatively: Betaine aldehyde + NADP+ + H2O <=> Betaine + NADPH + 2 H+ (R02566, EC 1.2.1.8). Catalysed by betaine-aldehyde dehydrogenase: PSYCG_04860.

[Reaction sequence 44]
1) Phosphatidate <=> CDP-diacylglycerol. CTP + Phosphatidate <=> Diphosphate + CDP-diacylglycerol (R01799, EC 2.7.7.41). Catalysed by phosphatidate cytidylyltransferase: PSYCG_08830.
2) CDP-diacylglycerol <=> Phosphatidylserine. CDP-diacylglycerol + L-Serine <=> CMP + Phosphatidylserine (R01800, EC 2.7.8.8). Catalysed by CDP-diacylglycerol---serine O-phosphatidyltransferase: PSYCG_03060.
3) Phosphatidylserine <=> Phosphatidylethanolamine. Phosphatidylserine <=> Phosphatidylethanolamine + CO2 (R02055, EC 4.1.1.65). Catalysed by phosphatidylserine decarboxylase: PSYCG_11985.

[Reaction sequence 45]
1) Carbamoyl phosphate + L-Ornithine <=> L-Citrulline. Carbamoyl phosphate + L-Ornithine <=> Orthophosphate + L-Citrulline (R01398, EC 2.1.3.3). Catalysed by ornithine carbamoyltransferase: PSYCG_07655.
2) L-Citrulline + L-Aspartate <=> N-(L-Arginino)succinate. ATP + L-Citrulline + L-Aspartate <=> AMP + Diphosphate + N-(L-Arginino)succinate (R01954, EC 6.3.4.5). Catalysed by argininosuccinate synthase: PSYCG_10160.
3) N-(L-Arginino)succinate <=> L-Arginine + Fumarate. N-(L-Arginino)succinate <=> Fumarate + L-Arginine (R01086, EC 4.3.2.1). Catalysed by argininosuccinate lyase: PSYCG_00680.

[Reaction sequence 46]
1) L-Arginine <=> L-Ornithine. L-Arginine + H2O <=> L-Ornithine + Urea (R00551, EC 3.5.3.1). Catalysed by arginase: PSYCG_09550.
2) L-Ornithine <=> Putrescine. L-Ornithine <=> Putrescine + CO2 (R00670, EC 4.1.1.17). Catalysed by ornithine decarboxylase: PSYCG_00370.

[Reaction sequence 47]
1) L-Glutamate <=> gamma-L-Glutamyl-L-cysteine. ATP + L-Glutamate + L-Cysteine <=> ADP + Orthophosphate + gamma-L-Glutamyl-L-cysteine (R00894, EC 6.3.2.2). Catalysed by glutamate---cysteine ligase: PSYCG_00400.
2) gamma-L-Glutamyl-L-cysteine <=> Glutathione. ATP + gamma-L-Glutamyl-L-cysteine + Glycine <=> ADP + Orthophosphate + Glutathione (R00497, EC 6.3.2.3). Catalysed by glutathione synthase: PSYCG_11020.

[Reaction sequence 48]
1) Acetyl-CoA <=> Acetyl phosphate. Acetyl-CoA + Orthophosphate <=> CoA + Acetyl phosphate (R00230, EC 2.3.1.8). Catalysed by phosphate acetyltransferase: PSYCG_01305.
2) Acetyl phosphate <=> Acetate. ATP + Acetate <=> ADP + Acetyl phosphate (R00315, EC 2.7.2.1). Catalysed by acetate kinase: PSYCG_01310.

[Reaction sequence 49]
1) L-Proline <=> (S)-1-Pyrroline-5-carboxylate. L-Proline + Quinone <=> (S)-1-Pyrroline-5-carboxylate + Hydroquinone (R01253, EC 1.5.5.2). Catalysed by RHH-type transcriptional regulator, proline utilization regulon repressor / proline dehydrogenase / delta 1-pyrroline-5-carboxylate dehydrogenase: PSYCG_05965.
2) (S)-1-Pyrroline-5-carboxylate <=> L-Glutamate 5-semialdehyde. L-Glutamate 5-semialdehyde <=> (S)-1-Pyrroline-5-carboxylate + H2O (R03314). Non-enzymatic.
3) L-Glutamate 5-semialdehyde <=> L-Glutamate. L-Glutamate 5-semialdehyde + NADP+ + H2O <=> L-Glutamate + NADPH + H+ (R13148, EC 1.2.1.88). Catalysed by RHH-type transcriptional regulator, proline utilization regulon repressor / proline dehydrogenase / delta 1-pyrroline-5-carboxylate dehydrogenase: PSYCG_05965.

[Reaction sequence 50 (genes listed for only part of it)]
1) GTP <=> Formamidopyrimidine nucleoside triphosphate. Reaction R00428 (PSYCG_07470), as in step 1 of reaction sequence 13.
2) Formamidopyrimidine nucleoside triphosphate <=> 2,5-Diaminopyrimidine nucleoside triphosphate. Reaction R05046 (PSYCG_07470), as in step 2 of reaction sequence 13.
3) 2,5-Diaminopyrimidine nucleoside triphosphate <=> 2,5-Diamino-6-(5'-triphosphoryl-3',4'-trihydroxy-2'-oxopentyl)-amino-4-oxopyrimidine. Reaction R05048 (PSYCG_07470), as in step 3 of reaction sequence 13.
4) 2,5-Diamino-6-(5'-triphosphoryl-3',4'-trihydroxy-2'-oxopentyl)-amino-4-oxopyrimidine <=> 7,8-Dihydroneopterin 3'-triphosphate. Reaction R04639 (PSYCG_07470), as in step 4 of reaction sequence 13.
5) 7,8-Dihydroneopterin 3'-triphosphate <=> Dihydroneopterin phosphate. Reaction R04638. No gene is listed for this step.
6) Dihydroneopterin phosphate <=> 7,8-Dihydroneopterin. Reaction R04621. No gene is listed for this step.
7) 7,8-Dihydroneopterin <=> 6-(Hydroxymethyl)-7,8-dihydropterin. 7,8-Dihydroneopterin <=> Glycolaldehyde + 6-(Hydroxymethyl)-7,8-dihydropterin (R03504, EC 4.1.2.25). Catalysed by 7,8-dihydroneopterin aldolase/epimerase/oxygenase: PSYCG_06330.
8) 6-(Hydroxymethyl)-7,8-dihydropterin <=> 6-Hydroxymethyl-7,8-dihydropterin diphosphate. ATP + 6-(Hydroxymethyl)-7,8-dihydropterin <=> AMP + 6-Hydroxymethyl-7,8-dihydropterin diphosphate (R03503, EC 2.7.6.3). Catalysed by 2-amino-4-hydroxy-6-hydroxymethyldihydropteridine diphosphokinase: PSYCG_00825, PSYCG_06335.
9) From the product of step 7: 6-(Hydroxymethyl)-7,8-dihydropterin <=> Dihydropteroate. 6-(Hydroxymethyl)-7,8-dihydropterin + 4-Aminobenzoate <=> Dihydropteroate + H2O (R03066, EC 2.5.1.15). Catalysed by dihydropteroate synthase: folP (PSYCG_10950).
10) From the product of step 8: 6-Hydroxymethyl-7,8-dihydropterin diphosphate <=> Dihydropteroate. 6-Hydroxymethyl-7,8-dihydropterin diphosphate + 4-Aminobenzoate <=> Diphosphate + Dihydropteroate (R03067, EC 2.5.1.15). Catalysed by dihydropteroate synthase: folP.
11) Dihydropteroate <=> Dihydrofolate. ATP + Dihydropteroate + L-Glutamate <=> ADP + Orthophosphate + Dihydrofolate (R02237, EC 6.3.2.12, 6.3.2.17). Catalysed by dihydrofolate synthase / folylpolyglutamate synthase: PSYCG_02630.
12) Dihydrofolate <=> Tetrahydrofolate. Tetrahydrofolate + NAD+ <=> Dihydrofolate + NADH + H+ (R00936, EC 1.5.1.3). Catalysed by dihydrofolate reductase: PSYCG_12505. Alternatively: Tetrahydrofolate + NADP+ <=> Dihydrofolate + NADPH + H+ (R00939, EC 1.5.1.3). Catalysed by dihydrofolate reductase: PSYCG_12505.

[Reaction sequence 51 (genes listed for only part of it)]
1) CO2 + D-Ribulose 1,5-bisphosphate <=> 3-Phospho-D-glycerate. Reaction R00024. No gene is listed for this step.
2) 3-Phospho-D-glycerate <=> 3-Phospho-D-glyceroyl phosphate. ATP + 3-Phospho-D-glycerate <=> ADP + 3-Phospho-D-glyceroyl phosphate (R01512, EC 2.7.2.3). Catalysed by phosphoglycerate kinase: PSYCG_03700.
3) 3-Phospho-D-glyceroyl phosphate <=> D-Glyceraldehyde 3-phosphate. D-Glyceraldehyde 3-phosphate + Orthophosphate + NAD+ <=> 3-Phospho-D-glyceroyl phosphate + NADH + H+ (R01061, EC 1.2.1.12). Catalysed by glyceraldehyde 3-phosphate dehydrogenase (phosphorylating): PSYCG_08680, PSYCG_10040.
4) D-Glyceraldehyde 3-phosphate <=> Glycerone phosphate (R01015, EC 5.3.1.1). Catalysed by triosephosphate isomerase (TIM): PSYCG_00535.
5) D-Glyceraldehyde 3-phosphate + Glycerone phosphate <=> D-Fructose 1,6-bisphosphate. D-Fructose 1,6-bisphosphate <=> Glycerone phosphate + D-Glyceraldehyde 3-phosphate (R01068, EC 4.1.2.13). Catalysed by fructose-bisphosphate aldolase, class I: PSYCG_00665; fructose-bisphosphate aldolase, class II: PSYCG_03710.
6) D-Fructose 1,6-bisphosphate <=> D-Fructose 6-phosphate. D-Fructose 1,6-bisphosphate + H2O <=> D-Fructose 6-phosphate + Orthophosphate (R00762, EC 3.1.3.11). Catalysed by fructose-1,6-bisphosphatase I: PSYCG_02950.
7) D-Fructose 6-phosphate + D-Glyceraldehyde 3-phosphate <=> D-Erythrose 4-phosphate + D-Xylulose 5-phosphate. Reaction R01067 (PSYCG_10075), as in step 1 of reaction sequence 25.
8) D-Erythrose 4-phosphate + Glycerone phosphate <=> Sedoheptulose 1,7-bisphosphate. Sedoheptulose 1,7-bisphosphate <=> Glycerone phosphate + D-Erythrose 4-phosphate (R01829, EC 4.1.2.13). Catalysed by fructose-bisphosphate aldolase, class I: PSYCG_00665; fructose-bisphosphate aldolase, class II: PSYCG_03710.
9) From the product of step 7: D-Erythrose 4-phosphate + D-Fructose 6-phosphate <=> Sedoheptulose 7-phosphate + D-Glyceraldehyde 3-phosphate. Reaction R08575 (PSYCG_06305), as in step 2 of reaction sequence 25.
10) From the product of step 8: Sedoheptulose 1,7-bisphosphate <=> Sedoheptulose 7-phosphate. Reaction R01845. No gene is listed for this step.
11) Sedoheptulose 7-phosphate + D-Glyceraldehyde 3-phosphate <=> D-Ribose 5-phosphate + D-Xylulose 5-phosphate. Reaction R01641 (PSYCG_10075), as in step 3 of reaction sequence 25.
12) D-Ribose 5-phosphate <=> D-Ribulose 5-phosphate. Reaction R01056 (PSYCG_07660), as in step 5 of reaction sequence 25.
13) From the product of step 11: D-Xylulose 5-phosphate <=> D-Ribulose 5-phosphate. Reaction R01529 (PSYCG_10825), as in step 4 of reaction sequence 25.
14) D-Ribulose 5-phosphate <=> D-Ribulose 1,5-bisphosphate. Reaction R01523. No gene is listed for this step.

[Reaction sequence 52 (genes listed for only part of it)]
1) UDP-N-acetyl-alpha-D-glucosamine <=> UDP-3-O-(3-hydroxytetradecanoyl)-N-acetylglucosamine. (3R)-3-Hydroxytetradecanoyl-[acyl-carrier protein] + UDP-N-acetyl-alpha-D-glucosamine <=> Acyl-carrier protein + UDP-3-O-(3-hydroxytetradecanoyl)-N-acetylglucosamine (R04567, EC 2.3.1.129). Catalysed by UDP-N-acetylglucosamine acyltransferase: PSYCG_08800.
2) UDP-3-O-(3-hydroxytetradecanoyl)-N-acetylglucosamine <=> UDP-3-O-(3-hydroxytetradecanoyl)-D-glucosamine. UDP-3-O-(3-hydroxytetradecanoyl)-N-acetylglucosamine + H2O <=> UDP-3-O-(3-hydroxytetradecanoyl)-D-glucosamine + Acetate (R04587, EC 3.5.1.108). Catalysed by UDP-3-O-[3-hydroxymyristoyl] N-acetylglucosamine deacetylase: lpxC (PSYCG_10985).
3) UDP-3-O-(3-hydroxytetradecanoyl)-D-glucosamine <=> UDP-2,3-bis(3-hydroxytetradecanoyl)glucosamine. UDP-3-O-(3-hydroxytetradecanoyl)-D-glucosamine + (3R)-3-Hydroxytetradecanoyl-[acyl-carrier protein] <=> UDP-2,3-bis(3-hydroxytetradecanoyl)glucosamine + Acyl-carrier protein (R04550, EC 2.3.1.191). Catalysed by UDP-3-O-[3-hydroxymyristoyl] glucosamine N-acyltransferase: PSYCG_08810.
4) UDP-2,3-bis(3-hydroxytetradecanoyl)glucosamine <=> Lipid X. UDP-2,3-bis(3-hydroxytetradecanoyl)glucosamine + H2O <=> UMP + Lipid X (R04549, EC 3.6.1.54). Catalysed by UDP-2,3-diacylglucosamine hydrolase: PSYCG_03615.
5) UDP-2,3-bis(3-hydroxytetradecanoyl)glucosamine + Lipid X <=> Lipid A disaccharide. UDP-2,3-bis(3-hydroxytetradecanoyl)glucosamine + Lipid X <=> UDP + Lipid A disaccharide (R04606, EC 2.4.1.182). Catalysed by lipid-A-disaccharide synthase: PSYCG_07890.
6) Lipid A disaccharide <=> 2,3,2'3'-Tetrakis(3-hydroxytetradecanoyl)-D-glucosaminyl-1,6-beta-D-glucosamine 1,4'-bisphosphate. ATP + Lipid A disaccharide <=> ADP + 2,3,2'3'-Tetrakis(3-hydroxytetradecanoyl)-D-glucosaminyl-1,6-beta-D-glucosamine 1,4'-bisphosphate (R04657, EC 2.7.1.130). Catalysed by tetraacyldisaccharide 4'-kinase: PSYCG_05560.
7) 2,3,2'3'-Tetrakis(3-hydroxytetradecanoyl)-D-glucosaminyl-1,6-beta-D-glucosamine 1,4'-bisphosphate <=> 3-Deoxy-D-manno-octulosonyl-lipid IV(A). 2,3,2'3'-Tetrakis(3-hydroxytetradecanoyl)-D-glucosaminyl-1,6-beta-D-glucosamine 1,4'-bisphosphate + CMP-3-deoxy-D-manno-octulosonate <=> 3-Deoxy-D-manno-octulosonyl-lipid IV(A) + CMP (R04658, EC 2.4.99.12). Catalysed by 3-deoxy-D-manno-octulosonic-acid transferase: PSYCG_08930.
8) 3-Deoxy-D-manno-octulosonyl-lipid IV(A) <=> KDO2-lipid IVA. 3-Deoxy-D-manno-octulosonyl-lipid IV(A) + CMP-3-deoxy-D-manno-octulosonate <=> KDO2-lipid IVA + CMP (R05074, EC 2.4.99.13). Catalysed by 3-deoxy-D-manno-octulosonic-acid transferase: PSYCG_08930.
9) KDO2-lipid IVA <=> Lauroyl-KDO2-lipid IV(A). Dodecanoyl-[acyl-carrier protein] + KDO2-lipid IVA <=> Lauroyl-KDO2-lipid IV(A) + Acyl-carrier protein (R05146, EC 2.3.1.241). Catalysed by Kdo2-lipid IVA lauroyltransferase/acyltransferase: PSYCG_06200, PSYCG_09045.
10) Lauroyl-KDO2-lipid IV(A) <=> KDO2-lipid A. Reaction R05075. No gene is listed for this step.

[Reaction sequence 53 (genes listed for only part of it)]
1) L-Aspartate <=> 4-Phospho-L-aspartate. Reaction R00480 (PSYCG_08455), as in step 1 of reaction sequence 8.
2) 4-Phospho-L-aspartate <=> L-Aspartate 4-semialdehyde. Reaction R02291 (PSYCG_08780), as in step 2 of reaction sequence 8.
3) L-Aspartate 4-semialdehyde <=> L-Homoserine. Reaction R01773 (PSYCG_01630), as in step 3 of reaction sequence 20. Alternatively: Reaction R01775 (PSYCG_01630), as in step 3 of reaction sequence 20.
4) L-Homoserine <=> O-Succinyl-L-homoserine. Succinyl-CoA + L-Homoserine <=> CoA + O-Succinyl-L-homoserine (R01777, EC 2.3.1.46). Catalysed by homoserine O-acetyltransferase/O-succinyltransferase: PSYCG_02320.
5) O-Succinyl-L-homoserine <=> L-Cystathionine. Reaction R03260. No gene is listed for this step.
6) From the product of step 3: L-Homoserine <=> O-Phospho-L-homoserine. Reaction R01771 (PSYCG_12860), as in step 4 of reaction sequence 20.
7) O-Phospho-L-homoserine <=> L-Cystathionine. Reaction R13363. No gene is listed for this step.
8) L-Cystathionine <=> L-Homocysteine. L-Cystathionine + H2O <=> L-Homocysteine + Ammonia + Pyruvate (R01286, EC 4.4.1.13). Catalysed by cysteine-S-conjugate beta-lyase: PSYCG_00240.
9) L-Homocysteine <=> L-Methionine. 5-Methyltetrahydrofolate + L-Homocysteine <=> Tetrahydrofolate + L-Methionine (R00946, EC 2.1.1.13). Catalysed by 5-methyltetrahydrofolate--homocysteine methyltransferase: metH (PSYCG_02520). Alternatively: 5-Methyltetrahydropteroyltri-L-glutamate + L-Homocysteine <=> Tetrahydropteroyltri-L-glutamate + L-Methionine (R04405, EC 2.1.1.14). Catalysed by 5-methyltetrahydropteroyltriglutamate--homocysteine methyltransferase: PSYCG_05005.

[Reaction sequence 54 (genes listed for only part of it)]
1) Acetyl-CoA <=> Pyruvate. Reaction R01196 or R10866. No gene is listed for this step.
2) Pyruvate <=> Phosphoenolpyruvate. ATP + Pyruvate + H2O <=> AMP + Phosphoenolpyruvate + Orthophosphate (R00199, EC 2.7.9.2). Catalysed by pyruvate, water dikinase: PSYCG_05415.
3) Phosphoenolpyruvate <=> Oxaloacetate. Orthophosphate + Oxaloacetate <=> H2O + Phosphoenolpyruvate + CO2 (R00345, EC 4.1.1.31). Catalysed by phosphoenolpyruvate carboxylase: PSYCG_09695.
4) Oxaloacetate <=> (S)-Malate. Reaction R00342 (PSYCG_11080), as in step 10 of reaction sequence 3.
5) (S)-Malate <=> Fumarate. Reaction R01082 (fumC), as in step 9 of reaction sequence 3.
6) Fumarate <=> Succinate. Reaction R02164 (sdhA, sdhB, PSYCG_00740, PSYCG_00745), as in step 8 of reaction sequence 3.
7) Succinate <=> Succinyl-CoA. Reaction R00405 (PSYCG_00780, sucC), as in step 7 of reaction sequence 3.
8) Succinyl-CoA <=> 2-Oxoglutarate. Reaction R01197. No gene is listed for this step.
9) 2-Oxoglutarate <=> Isocitrate. Reaction R00267 (PSYCG_01820, PSYCG_01825), as in step 3 of reaction sequence 3.
10) Isocitrate <=> cis-Aconitate. Reaction R01900 (PSYCG_04240, PSYCG_12830), as in step 2 of reaction sequence 3.
11) cis-Aconitate <=> Citrate. Reaction R01325 (PSYCG_04240, PSYCG_12830), as in step 2 of reaction sequence 3.
12) Citrate <=> (3S)-Citryl-CoA. Reaction R01322. No gene is listed for this step.
13) (3S)-Citryl-CoA <=> Oxaloacetate + Acetyl-CoA. Reaction R00354. No gene is listed for this step.

[Reaction sequence 55 (genes listed for only part of it)]
1) Malonyl-[acyl-carrier protein] <=> Malonyl-[acp] methyl ester. S-Adenosyl-L-methionine + Malonyl-[acyl-carrier protein] <=> S-Adenosyl-L-homocysteine + Malonyl-[acp] methyl ester (R09543, EC 2.1.1.197). Catalysed by malonyl-CoA O-methyltransferase: PSYCG_13290.
2) Malonyl-[acp] methyl ester <=> 3-Ketoglutaryl-[acp] methyl ester. Malonyl-[acp] methyl ester + Malonyl-[acyl-carrier protein] <=> 3-Ketoglutaryl-[acp] methyl ester + CO2 + Acyl-carrier protein (R10115, EC 2.3.1.179, 2.3.1.41). Catalysed by 3-oxoacyl-[acyl-carrier-protein] synthase I: PSYCG_11840; 3-oxoacyl-[acyl-carrier-protein] synthase II: PSYCG_12285.
3) 3-Ketoglutaryl-[acp] methyl ester <=> 3-Hydroxyglutaryl-[acp] methyl ester. 3-Ketoglutaryl-[acp] methyl ester + NADPH + H+ <=> 3-Hydroxyglutaryl-[acp] methyl ester + NADP+ (R10116, EC 1.1.1.100). Catalysed by 3-oxoacyl-[acyl-carrier protein] reductase: fabG, PSYCG_11690.
4) 3-Hydroxyglutaryl-[acp] methyl ester <=> Enoylglutaryl-[acp] methyl ester. 3-Hydroxyglutaryl-[acp] methyl ester <=> Enoylglutaryl-[acp] methyl ester + H2O (R10117, EC 4.2.1.59). Catalysed by 3-hydroxyacyl-[acyl-carrier-protein] dehydratase: PSYCG_08805.
5) Enoylglutaryl-[acp] methyl ester <=> Glutaryl-[acp] methyl ester. Enoylglutaryl-[acp] methyl ester + NADPH + H+ <=> Glutaryl-[acp] methyl ester + NADP+ (R10118, EC 1.3.1.10). Catalysed by enoyl-[acyl-carrier protein] reductase I: PSYCG_07465.
6) Glutaryl-[acp] methyl ester <=> 3-Ketopimeloyl-[acp] methyl ester. Glutaryl-[acp] methyl ester + Malonyl-[acyl-carrier protein] <=> 3-Ketopimeloyl-[acp] methyl ester + CO2 + Acyl-carrier protein (R10119, EC 2.3.1.179, 2.3.1.41). Catalysed by 3-oxoacyl-[acyl-carrier-protein] synthase I: PSYCG_11840; 3-oxoacyl-[acyl-carrier-protein] synthase II: PSYCG_12285.
7) 3-Ketopimeloyl-[acp] methyl ester <=> 3-Hydroxypimeloyl-[acp] methyl ester. 3-Ketopimeloyl-[acp] methyl ester + NADPH + H+ <=> 3-Hydroxypimeloyl-[acp] methyl ester + NADP+ (R10120, EC 1.1.1.100). Catalysed by 3-oxoacyl-[acyl-carrier protein] reductase: fabG, PSYCG_11690.
8) 3-Hydroxypimeloyl-[acp] methyl ester <=> Enoylpimeloyl-[acp] methyl ester. 3-Hydroxypimeloyl-[acp] methyl ester <=> Enoylpimeloyl-[acp] methyl ester + H2O (R10121, EC 4.2.1.59). Catalysed by 3-hydroxyacyl-[acyl-carrier-protein] dehydratase: PSYCG_08805.
9) Enoylpimeloyl-[acp] methyl ester <=> Pimeloyl-[acyl-carrier protein] methyl ester. Enoylpimeloyl-[acp] methyl ester + NADPH + H+ <=> Pimeloyl-[acyl-carrier protein] methyl ester + NADP+ (R10122, EC 1.3.1.10). Catalysed by enoyl-[acyl-carrier protein] reductase I: PSYCG_07465.
10) Pimeloyl-[acyl-carrier protein] methyl ester <=> Pimeloyl-[acyl-carrier protein]. Reaction R09725. No gene is listed for this step.

This pathway is Metabolic pathways - Psychrobacter sp. G.
KEGG pathway pso01100
